One subsystem of Path2Models BMID000000141676, a genome-scale metabolic model of Pasteurella multocida (strain Pm70): 25 reactions and 31 genes.
The model assigns no subsystems; reactions are grouped by the KEGG pathway of their KEGG reaction, so a group may be only a fragment of its pathway. Arrows are two-way because the pipeline did not curate directions.

1. D-fructose-1,6-bisphosphate D-glyceraldehyde-3-phosphate-lyase (glycerone-phosphate-forming), EC 4.1.2.13
   D-fructofuranose 1,6-bisphosphate(4-) <=> D-glyceraldehyde 3-phosphate + glycerone phosphate  (intracellular)
   Genes: PM1373 or PM1861

2. ATP:glycerone phosphotransferase, EC 2.7.1.29
   H(+) + ADP + glycerone phosphate <=> ATP + glycerone  (intracellular)
   Genes: PM1648 or PM1649

3. ATP:D-fructose-6-phosphate 1-phosphotransferase, EC 2.7.1.11
   H(+) + D-fructofuranose 1,6-bisphosphate(4-) + ADP <=> ATP + beta-D-fructofuranose 6-phosphate(2-)  (intracellular)
   Genes: PM0069 or PM0930 or PM1482

4. D-Fructose-1,6-bisphosphate 1-phosphohydrolase, EC 3.1.3.11
   H2O + D-fructofuranose 1,6-bisphosphate(4-) <=> beta-D-fructofuranose 6-phosphate(2-) + phosphate  (intracellular)
   Genes: PM0930 or PM1482 or PM0069

5. 3-Phosphoserine:2-oxoglutarate aminotransferase, EC 2.6.1.52
   2-oxoglutarate + O-phospho-L-serine <=> 3-phospho-hydroxypyruvate + L-glutamate  (intracellular)
   Genes: PM0837

6. 3-Phospho-D-glycerate:NAD+ 2-oxidoreductase, EC 1.1.1.95
   H(+) + NADH(2-) + 3-phospho-hydroxypyruvate <=> 3-phospho-D-glycerate + NAD(+)  (intracellular)
   Genes: PM1671

7. 2-Phospho-D-glycerate 2,3-phosphomutase, EC 5.4.2.1, 5.4.2.4
   3-phospho-D-glycerate <=> 2-phospho-D-glycerate  (intracellular)
   Genes: PM0634 or PM1506

8. 2-phospho-D-glycerate hydro-lyase (phosphoenolpyruvate-forming), EC 4.2.1.11
   H2O + phosphoenolpyruvate <=> 2-phospho-D-glycerate  (intracellular)
   Genes: PM1871

9. (S)-malate:NAD+ oxidoreductase, EC 1.1.1.299, 1.1.1.37, 1.1.1.38
   H(+) + NADH(2-) + oxaloacetate <=> NAD(+) + (S)-malate  (intracellular)
   Genes: PM0550

10. D-Glycerate:NAD+ 2-oxidoreductase, EC 1.1.1.26, 1.1.1.29, 1.1.1.79, 1.1.1.81
   H(+) + NADH(2-) + 3-hydroxypyruvate <=> D-glycerate + NAD(+)  (intracellular)
   Genes: PM0559

11. Formate:NAD+ oxidoreductase, EC 1.2.1.2
   formate + NAD(+) <=> NADH(2-) + CO(2)  (intracellular)
   Genes: PM0406 or PM0407 or PM0408 or PM0409

12. phosphate:oxaloacetate carboxy-lyase (adding phosphate;phosphoenolpyruvate-forming), EC 4.1.1.31
   H(+) + oxaloacetate + phosphate <=> CO(2) + H2O + phosphoenolpyruvate  (intracellular)
   Genes: PM0546 or PM1542

13. pyruvate:ferredoxin 2-oxidoreductase (CoA-acetylating), EC 1.2.7.-, 1.2.7.1
   H(+) + CO(2) + reduced ferredoxin + acetyl-CoA(4-) <=> CoA + oxidized ferredoxin + pyruvate  (intracellular)
   Genes: PM0075 or PM0893 or PM0894 or PM0895

14. ATP:pyruvate,water phosphotransferase, EC 2.7.9.2
   H2O + pyruvate + ATP <=> 2 H(+) + AMP + phosphoenolpyruvate + phosphate  (intracellular)
   Genes: PM0653

15. formate:NADP+ oxidoreductase, EC 1.2.1.2, 1.2.1.43
   formate + NADP(+) <=> CO(2) + NADPH  (intracellular)
   Genes: PM0406 or PM0407 or PM0408 or PM0409

16. methanol:NAD+ oxidoreductase, EC 1.1.1.244
   H(+) + NADH(2-) + formaldehyde <=> methanol + NAD(+)  (intracellular)
   Genes: PM0032

17. Methanol:oxygen oxidereductase, EC 1.1.3.13
   hydrogen peroxide + formaldehyde <=> methanol + dioxygen  (intracellular)
   Genes: PM0032

18. methanol:ferricytochrome-c oxidoreductase, EC 1.1.2.7
   2 H(+) + 2 ferrocytochrome c + formaldehyde <=> methanol + 2 ferricytochrome c  (intracellular)
   Genes: PM0032

19. O-phospho-L-serine phosphohydrolase, EC 3.1.3.2, 3.1.3.26, 3.1.3.3, 3.1.3.8
   H2O + O-phospho-L-serine <=> L-serine + phosphate  (intracellular)
   Genes: PM1657

20. 5,10-Methylenetetrahydrofolate:glycine hydroxymethyltransferase, EC 2.1.2.1
   (6R)-5,10-methylenetetrahydrofolate + H2O + glycine <=> L-serine + (6S)-5,6,7,8-tetrahydrofolate  (intracellular)
   Genes: PM0225

21. 5,10-methylenetetrahydromethanopterin:glycine hydroxymethyltransferase, EC 2.1.2.-, 2.1.2.1
   H2O + glycine + 5,10-methylenetetrahydromethanopterin(3-) <=> L-serine + 5,6,7,8-tetrahydromethanopterin(3-)  (intracellular)
   Genes: PM0225

22. L-Serine:glyoxylate aminotransferase, EC 2.6.1.45
   L-serine + glyoxylate <=> glycine + 3-hydroxypyruvate  (intracellular)
   Genes: PM0225

23. acetyl-CoA:phosphate acetyltransferase, EC 2.3.1.8
   CoA + acetyl phosphate(2-) <=> acetyl-CoA(4-) + phosphate  (intracellular)
   Genes: PM0705

24. Acetate:CoA ligase (AMP-forming), EC 6.2.1.1
   diphosphate(3-) + AMP + acetyl-CoA(4-) <=> CoA + acetate + ATP  (intracellular)
   Genes: PM0692

25. ATP:acetate phosphotransferase, EC 2.7.2.1, 2.7.2.15
   acetyl phosphate(2-) + ADP <=> acetate + ATP  (intracellular)
   Genes: PM0704

Genes: PM1373, PM1861, PM1871, PM0634, PM1506, PM0069, PM0930, PM1482, PM0692, PM0550, PM1671, PM0559, PM0837, PM1657, PM0225, PM0705, PM0704, PM1648, PM1649, PM0546, PM1542, PM0406, PM0407, PM0408, PM0409, PM0032, PM0075, PM0893, PM0894, PM0895, PM0653

Subsystem: Methane metabolism